One subsystem of Rhodosporidium toruloides-GEM_v1.3.0 (SysBioChalmers/MESBcourse), a genome-scale metabolic model of Rhodotorula toruloides NP11: 19 reactions and 15 genes.

1. D-fructose 1-phosphate D-glyceraldehyde-3-phosphate-lyase, EC 4.1.2.13
   D-fructose 1-phosphate <=> D-glyceraldehyde + dihydroxyacetone phosphate  (cytoplasm)
   Genes: RHTO_03043
   Note: Included by getModelFromHomology

2. fructose-bisphosphate aldolase, EC 4.1.2.13
   D-fructose 1,6-bisphosphate <=> dihydroxyacetone phosphate + glyceraldehyde 3-phosphate  (cytoplasm)
   Genes: RHTO_03043
   Note: Included by getModelFromHomology

3. sedoheptulose 1,7-bisphosphate D-glyceraldehyde-3-phosphate-lyase, EC 4.1.2.13
   sedoheptulose 1,7-bisphosphate <=> D-erythrose 4-phosphate + dihydroxyacetone phosphate  (cytoplasm)
   Genes: RHTO_03043
   Note: Included by getModelFromHomology

4. triose-phosphate isomerase, EC 5.3.1.1
   dihydroxyacetone phosphate <=> glyceraldehyde 3-phosphate  (cytoplasm)
   Genes: RHTO_01329
   Note: Included by getModelFromHomology

5. D-sorbitol dehydrogenase (D-fructose producing), EC 1.1.1.14
   D-glucitol + NAD => D-fructose + H+ + NADH  (cytoplasm)
   Genes: RHTO_01629 or RHTO_01970
   Note: Included by getModelFromHomology

6. hexokinase (D-fructose:ATP), EC 2.7.1.1
   ATP + D-fructose => ADP + D-fructose 6-phosphate + H+  (cytoplasm)
   Genes: RHTO_06072 or RHTO_06870
   Note: Included by getModelFromHomology

7. 6-phosphofructo-2-kinase, EC 2.7.1.105
   ATP + D-fructose 6-phosphate => ADP + beta-D-fructose 2,6-bisphosphate + H+  (cytoplasm)
   Genes: RHTO_02818
   Note: Included by getModelFromHomology

8. fructose-2,6-bisphosphate 2-phosphatase, EC 3.1.3.46
   beta-D-fructose 2,6-bisphosphate + H2O => D-fructose 6-phosphate + phosphate  (cytoplasm)
   Genes: RHTO_00056 or RHTO_02818
   Note: Included by getModelFromHomology

9. mannose-6-phosphate isomerase, EC 5.3.1.8
   D-mannose 6-phosphate <=> D-fructose 6-phosphate  (cytoplasm)
   Genes: RHTO_04622
   Note: Included by getModelFromHomology

10. phosphofructokinase, EC 2.7.1.11
   ATP + D-fructose 6-phosphate => ADP + D-fructose 1,6-bisphosphate + H+  (cytoplasm)
   Genes: RHTO_00494
   Note: Included by getModelFromHomology

11. fructose-bisphosphatase, EC 3.1.3.11
   D-fructose 1,6-bisphosphate + H2O => D-fructose 6-phosphate + phosphate  (cytoplasm)
   Genes: RHTO_03046
   Note: Included by getModelFromHomology

12. mannitol dehydrogenase, EC 1.1.1.138
   D-mannitol + NADP(+) <=> D-fructose + H+ + NADPH  (cytoplasm)
   Genes: RHTO_00373
   Note: Included by getModelFromHomology

13. dihydroxyacetone kinase, EC 2.7.1.28, 2.7.1.29
   ATP + glycerone => ADP + dihydroxyacetone phosphate + H+  (cytoplasm)
   Genes: RHTO_04669
   Note: Included by getModelFromHomology

14. hexokinase (D-glucose:ATP), EC 2.7.1.1, 2.7.1.2
   ATP + D-glucose => ADP + D-glucose 6-phosphate + H+  (cytoplasm)
   Genes: RHTO_06072 or RHTO_06870
   Note: Included by getModelFromHomology

15. hexokinase (D-mannose:ATP), EC 2.7.1.1
   ATP + D-mannose => ADP + D-mannose 6-phosphate + H+  (cytoplasm)
   Genes: RHTO_06072 or RHTO_06870
   Note: Included by getModelFromHomology

16. phosphomannomutase, EC 5.4.2.8
   D-mannose 1-phosphate <=> D-mannose 6-phosphate  (cytoplasm)
   Genes: RHTO_04193
   Note: Included by getModelFromHomology

17. L-sorbitol dehydrogenase (L-sorbose-producing), EC 1.1.1.14
   L-glucitol + NAD => H+ + L-sorbose + NADH  (cytoplasm)
   Genes: RHTO_01970
   Note: Included by getModelFromHomology

18. mannose-1-phosphate guanylyltransferase, EC 2.7.7.13
   D-mannose 1-phosphate + GTP + H+ => diphosphate + GDP-alpha-D-mannose  (cytoplasm)
   Genes: RHTO_02463
   Note: Included by getModelFromHomology

19. phosphofructokinase (s7p), EC 2.7.1.11
   ATP + sedoheptulose 7-phosphate => ADP + H+ + sedoheptulose 1,7-bisphosphate  (cytoplasm)
   Genes: RHTO_00494
   Note: Included by getModelFromHomology

Genes: RHTO_02818, RHTO_03043, RHTO_01629, RHTO_01970, RHTO_04669, RHTO_00056, RHTO_03046, RHTO_06072, RHTO_06870, RHTO_02463, RHTO_04622, RHTO_00494, RHTO_04193, RHTO_01329, RHTO_00373

Subsystem: Fructose and mannose metabolism